# Novobiocin biosynthesis - Brucella suis bv. 3
KEGG pathway bsz00401
Organism: Brucella suis bv. 3 (Prokaryotes > Bacteria > Alphaproteobacteria > Brucella)
The steps and any description are KEGG's general ones. This genome's genes are matched to them by orthology.
Class: Metabolism > Biosynthesis of other secondary metabolites

Reactions:
- L-Tyrosine <=> 3-(4-Hydroxyphenyl)pyruvate. L-Tyrosine + 2-Oxoglutarate <=> 3-(4-Hydroxyphenyl)pyruvate + L-Glutamate (R00734, EC 2.6.1.1, 2.6.1.9). Catalysed by aspartate aminotransferase: DK67_818; histidinol-phosphate aminotransferase: DK67_1557, hisC (DK67_376).
- Prephenate => 3-(4-Hydroxyphenyl)pyruvate. Prephenate + NAD+ <=> 3-(4-Hydroxyphenyl)pyruvate + CO2 + NADH + H+ (R01728, EC 1.3.1.12). Catalysed by cyclohexadieny/prephenate dehydrogenase: DK67_374.
